Cardiolipin Biosynthesis CL(16:1(9Z)/18:2(9Z,12Z)/18:2(9Z,12Z)/22:6(4Z,7Z,10Z,13Z,16Z,19Z)) (SMP0069205, PW070218)

Organism: Mus musculus
Category: Metabolite Pathway / Metabolic
Propagated by homology from SMP0027756

Description:
Cardiolipin (CL) is an important component of the inner mitochondrial membrane where it constitutes about 20% of the total lipid composition. It is essential for the optimal function of numerous enzymes that are involved in mitochondrial energy metabolism (Wikipedia). Cardiolipin biosynthesis occurs mainly in the mitochondria, but there also exists an alternative synthesis route for CDP-diacylglycerol that takes place in the endoplasmic reticulum. This second route may supplement this pathway. All membrane-localized enzymes are coloured dark green in the image. First, dihydroxyacetone phosphate (or glycerone phosphate) from glycolysis is used by the cytosolic enzyme glycerol-3-phosphate dehydrogenase [NAD(+)] to synthesize sn-glycerol 3-phosphate. Second, the mitochondrial outer membrane enzyme glycerol-3-phosphate acyltransferase esterifies an acyl-group to the sn-1 position of sn-glycerol 3-phosphate to form 1-acyl-sn-glycerol 3-phosphate (lysophosphatidic acid or LPA). Third, the enzyme 1-acyl-sn-glycerol-3-phosphate acyltransferase converts LPA into phosphatidic acid (PA or 1,2-diacyl-sn-glycerol 3-phosphate) by esterifying an acyl-group to the sn-2 position of the glycerol backbone. PA is then transferred to the inner mitochondrial membrane to continue cardiolipin synthesis. Fourth, magnesium-dependent phosphatidate cytidylyltransferase catalyzes the conversion of PA into CDP-diacylglycerol. Fifth, CDP-diacylglycerol--glycerol-3-phosphate 3-phosphatidyltransferase synthesizes phosphatidylglycerophosphate (PGP). Sixth, phosphatidylglycerophosphatase and protein-tyrosine phosphatase dephosphorylates PGP to form phosphatidylglycerol (PG). Last, cardiolipin synthase catalyzes the synthesis of cardiolipin by transferring a phosphatidyl group from a second CDP-diacylglycerol to PG. It requires a divalent metal cation cofactor.

Proteins:
Glycerol-3-phosphate acyltransferase 1, mitochondrial (Gpam, Q61586); Phosphatidylglycerophosphatase and protein-tyrosine phosphatase 1 (Ptpmt1, Q66GT5); CDP-diacylglycerol--glycerol-3-phosphate 3-phosphatidyltransferase, mitochondrial (Pgs1, Q8BHF7); Phosphatidate cytidylyltransferase 2 (Cds2, Q99L43); 1-acyl-sn-glycerol-3-phosphate acyltransferase epsilon (Agpat5, Q9D1E8); Cardiolipin synthase (CMP-forming) (Crls1, Q80ZM8); Glycerol-3-phosphate dehydrogenase [NAD(+)], cytoplasmic (Gpd1, P13707)

Metabolites:
CDP-DG(16:1(9Z)/18:2(9Z,12Z)); CDP-DG(18:2(9Z,12Z)/22:6(4Z,7Z,10Z,13Z,16Z,19Z)); CL(16:1(9Z)/18:2(9Z,12Z)/18:2(9Z,12Z)/22:6(4Z,7Z,10Z,13Z,16Z,19Z)); Coenzyme A; Cytidine monophosphate; Cytidine triphosphate; Dihydroxyacetone phosphate; Glycerol 3-phosphate; Hydrogen Ion; LPA(16:1(9Z)/0:0); Linoleoyl-CoA; NAD; NADH; PA(16:1(9Z)/18:2(9Z,12Z)); PG(16:1(9Z)/18:2(9Z,12Z)); PGP(16:1(9Z)/18:2(9Z,12Z)); Palmitoleyl-CoA; Phosphate; Pyrophosphate; Water

Reactions and transport:
1. NADH + Dihydroxyacetone phosphate + Hydrogen Ion => NAD + Glycerol 3-phosphate; catalysed by Glycerol-3-phosphate dehydrogenase [NAD(+)], cytoplasmic (Gpd1)
2. Palmitoleyl-CoA + Glycerol 3-phosphate => Coenzyme A + LPA(16:1(9Z)/0:0); catalysed by Glycerol-3-phosphate acyltransferase 1, mitochondrial (Gpam)
3. Linoleoyl-CoA + LPA(16:1(9Z)/0:0) => Coenzyme A + PA(16:1(9Z)/18:2(9Z,12Z)); catalysed by 1-acyl-sn-glycerol-3-phosphate acyltransferase epsilon (Agpat5)
4. Transport: PA(16:1(9Z)/18:2(9Z,12Z)) [Mitochondrial Outer Membrane] => PA(16:1(9Z)/18:2(9Z,12Z)) [Mitochondrial Inner Membrane]
5. PA(16:1(9Z)/18:2(9Z,12Z)) + Cytidine triphosphate => Pyrophosphate + CDP-DG(16:1(9Z)/18:2(9Z,12Z)); catalysed by Phosphatidate cytidylyltransferase 2 (Cds2); EC 2.7.7.41
6. CDP-DG(16:1(9Z)/18:2(9Z,12Z)) + Glycerol 3-phosphate => Cytidine monophosphate + PGP(16:1(9Z)/18:2(9Z,12Z)); catalysed by CDP-diacylglycerol--glycerol-3-phosphate 3-phosphatidyltransferase, mitochondrial (Pgs1); EC 2.7.8.5
7. Water + PGP(16:1(9Z)/18:2(9Z,12Z)) => PG(16:1(9Z)/18:2(9Z,12Z)) + Phosphate; catalysed by Phosphatidylglycerophosphatase and protein-tyrosine phosphatase 1 (Ptpmt1)
8. PG(16:1(9Z)/18:2(9Z,12Z)) + CDP-DG(18:2(9Z,12Z)/22:6(4Z,7Z,10Z,13Z,16Z,19Z)) => Cytidine monophosphate + CL(16:1(9Z)/18:2(9Z,12Z)/18:2(9Z,12Z)/22:6(4Z,7Z,10Z,13Z,16Z,19Z)); catalysed by Cardiolipin synthase (CMP-forming) (Crls1)

Linked pathways:
Glycolysis via Dihydroxyacetone phosphate

References:
PMID 22409430